Methane metabolism in Bacillus cereus BAG1O 1
Subsystem of AGORA2 Bacillus cereus BAG1O 1, a genome-scale metabolic model of Bacillus cereus BAG1O 1, version 2.01. It holds 4 reactions and 3 genes.

reaction | equation | compartment | EC | gene rule | PMID
6-phospho-3-hexuloisomerase | D-arabino-6-Phospho-hex-3-ulose <-> D-Fructose 6-phosphate | cytosol | 5.3.1.27 | WP_000766053.1 | -
alpha,beta-Dihydroxyethyl-TPP:formaldehyde glycolaldehydetransferase | alpha,beta-Dihydroxyethyl-ThDP + formaldehyde <-> glycerone + H+ + Thiamine diphosphate | cytosol | - | WP_000366440.1 | -
D-Xylulose-5-phosphate:formaldehyde glycolaldehydetransferase | formaldehyde + D-xylulose 5-phosphate(2-) <-> glycerone + Glyceraldehyde 3-phosphate | cytosol | - | WP_000366440.1 | -
5,10-Methylenetetrahydromethanopterin: NADP+ Oxidoreductase | 5,10-Methylenetetrahydromethanopterin + NADP+ <-> 5,10-Methenyl-5,6,7,8-tetrahydromethanopterin + NADPH | cytosol | - | WP_000259543.1 | -